One subsystem of AGORA2 Escherichia coli O104 H4 str 11 4404, a genome-scale metabolic model of Escherichia coli O104 H4 str 11 4404, version 2.01: 13 reactions and 7 genes.

1. N-Acetyl-D-galactosaminyl-(N-acetylneuraminyl)-D-galactosyl-D-glucosylceramide Hydrolase
   N-Acetyl-D-galactosaminyl-1,4-beta-N-acetylneuraminyl-2,3-alpha-D- galactosyl-1,4-beta-D-glucosylceramide + H2O <-> N-acetylneuraminate + GA2  (cytosol)
   Genes: WP_000871517.1

2. (N-Acetylneuraminyl)-D-galactosyl-D-glucosylceramide hydrolase
   beta-D-Galactosyl-1,4-beta-D-glucosylceramide + N-acetylneuraminate <-> alpha-N-acetylneuraminosyl-(2->3)-beta-D-galactosyl-(1->4)-beta-D-glucosylceramide(1-) + H2O  (cytosol)
   Genes: WP_000871517.1

3. beta-D-Galactosyl-1,4-beta-D-glucosylceramide galactohydrolase
   beta-D-Galactosyl-1,4-beta-D-glucosylceramide + H2O <-> D-Galactose + D-glucosyl-N-acylsphingosine  (cytosol)
   Genes: EUHG_RS07785

4. beta-D-Galactosyl-1,4-beta-D-glucosylceramide galactohydrolase
   beta-D-Galactosyl-1,4-beta-D-glucosylceramide + H2O <-> beta D-Galactose + D-glucosyl-N-acylsphingosine  (cytosol)
   Genes: EUHG_RS07785

5. Phosphatidate Phosphatase, EC 3.1.3.4
   ceramide 1-phosphate(2-) + H2O -> N-acylsphingosine + phosphate  (cytosol)
   Genes: WP_001299673.1

6. Sphingomyelin Synthase (Homo Sapiens)
   N-acylsphingosine + Phosphatidylcholine -> diglyceride + sphingomyelin betaine  (cytosol)
   Genes: WP_000461657.1

7. Sphingomyelin Phosphodiesterase, EC 3.1.4.12
   H2O + sphingomyelin betaine -> choline phosphate(1-) + N-acylsphingosine + H+  (cytosol)
   Genes: EUHG_RS10460

8. S-Adenosyl-L-Methionine:Phosphodimethylethanolamine N-Methyltransferase, EC 2.1.1.103
   Phosphodimethylethanolamine + S-Adenosyl-L-methionine <-> S-Adenosyl-L-homocysteine + choline phosphate(1-)  (cytosol)
   Genes: WP_000139040.1

9. S-Adenosyl-L-Methionine:Methylethanolamine Phosphate N-Methyltransferase, EC 2.1.1.103
   N-methylethanolaminium phosphate(1-) + S-Adenosyl-L-methionine <-> Phosphodimethylethanolamine + S-Adenosyl-L-homocysteine + 2 H+  (cytosol)
   Genes: WP_000139040.1

10. Phosphatidate Phosphatase, EC 3.1.3.4
   H2O + sphingosine 1-phosphate(1-) -> phosphate + sphingosine(1+)  (cytosol)
   Genes: WP_001299673.1

11. Sialidase, Cytosol (Neu2)
   N-acetylneuraminosyl-D-galactosyl-N-acetyl-D-galactosaminyl-(N-acetylneuraminosyl)-D-galactosyl-D-glucosylceramide dianion + H2O -> N-acetylneuraminate + ganglioside GM1  (cytosol)
   Genes: WP_000871517.1

12. Serine C-Palmitoyltransferase, EC 2.3.1.50
   H+ + Palmitoyl-CoA (n-C16:0CoA) + L-serine -> (2S)-1-hydroxy-3-oxooctadecan-2-aminium + CO2 + CoA  (cytosol)
   Genes: WP_000184831.1

13. 3-Sn-Phosphatidate Phosphohydrolase Sphingolipid Metabolism, EC 3.1.3.4
   H2O + (2S,3R)-2-azaniumyl-3-hydroxyoctadecyl phosphate -> phosphate + sphinganine(1+)  (cytosol)
   Genes: WP_001299673.1

Subsystem: Sphingolipid metabolism